Terpenoid backbone biosynthesis in Comamonas testosteroni CNB-2
Subsystem of AGORA 1.03 Comamonas testosteroni CNB-2, a genome-scale metabolic model of Comamonas testosteroni CNB-2. It holds 18 reactions and 11 genes.

reaction | equation | compartment | EC | gene rule | PMID
1-deoxy-D-xylulose 5-phosphate synthase | Glyceraldehyde 3-phosphate + H+ + pyruvate => CO2 + 1-deoxy-D-xylulose 5-phosphate | cytosol | 2.2.1.7 | 688245.4.peg.3743 | -
1-deoxy-D-xylulose reductoisomerase, reversible | 1-deoxy-D-xylulose 5-phosphate + H+ + NADPH <=> 2-C-methyl-D-erythritol 4-phosphate + NADP+ | cytosol | - | g.2973.peg.2794 | -
2-C-methyl-D-erythritol 4-phosphate cytidylyltransferase | 2-C-methyl-D-erythritol 4-phosphate + CTP + H+ => 4-(cytidine 5-diphospho)-2-C-methyl-D-erythritol + Diphosphate | cytosol | 2.7.7.60 | g.2973.peg.1032 | -
4-(cytidine 5-diphospho)-2-C-methyl-D-erythritol kinase | 4-(cytidine 5-diphospho)-2-C-methyl-D-erythritol + ATP => 2-phospho-4-(cytidine 5-diphospho)-2-C-methyl-D-erythritol + ADP + H+ | cytosol | 2.7.1.148 | g.2973.peg.4210 | -
2-C-methyl-D-erythritol 2,4-cyclodiphosphate synthase | 2-phospho-4-(cytidine 5-diphospho)-2-C-methyl-D-erythritol => 2-C-methyl-D-erythritol 2,4-cyclodiphosphate + CMP | cytosol | 4.6.1.12 | g.2973.peg.1958 | -
2C-methyl-D-erythritol 2,4 cyclodiphosphate dehydratase | 2-C-methyl-D-erythritol 2,4-cyclodiphosphate + NADH => 1-hydroxy-2-methyl-2-(E)-butenyl 4-diphosphate + H2O + NAD+ | cytosol | - | g.2973.peg.2892 | -
1-hydroxy-2-methyl-2-(E)-butenyl 4-diphosphate reductase (dmpp) | 1-hydroxy-2-methyl-2-(E)-butenyl 4-diphosphate + H+ + NADH => Dimethylallyl diphosphate + H2O + NAD+ | cytosol | 1.17.1.2 | g.2973.peg.3483 | -
4-hydroxy-3-methylbut-2-enyl diphosphate reductase (NADP), reversible | 1-hydroxy-2-methyl-2-(E)-butenyl 4-diphosphate + H+ + NADPH <=> Dimethylallyl diphosphate + H2O + NADP+ | cytosol | - | g.2973.peg.3483 | -
1-hydroxy-2-methyl-2-(E)-butenyl 4-diphosphate reductase (ipdp) | 1-hydroxy-2-methyl-2-(E)-butenyl 4-diphosphate + H+ + NADH => H2O + Isopentenyl diphosphate + NAD+ | cytosol | 1.17.1.2 | g.2973.peg.3483 | -
geranylgeranyltranstransferase | 2-trans,6-trans,10-trans-geranylgeranyl diphosphate(3-) + Isopentenyl diphosphate => all-trans-Pentaprenyl diphosphate + Diphosphate | cytosol | 2.5.1.81 | g.2973.peg.4915 or g.2973.peg.3814 | -
trans-pentaprenyltranstransferase | Isopentenyl diphosphate + all-trans-Pentaprenyl diphosphate => all-trans-Hexaprenyl diphosphate + Diphosphate | cytosol | 2.5.1.- | g.2973.peg.3814 or g.2973.peg.4915 | -
trans-hexaprenyltranstransferase | all-trans-Hexaprenyl diphosphate + Isopentenyl diphosphate => all-trans-Heptaprenyl diphosphate + Diphosphate | cytosol | 2.5.1.- | g.2973.peg.3814 or g.2973.peg.4915 | -
all-trans-Heptaprenyltransferase | all-trans-Heptaprenyl diphosphate + Isopentenyl diphosphate => all-trans-Octaprenyl diphosphate + Diphosphate | cytosol | - | g.2973.peg.3814 or g.2973.peg.4915 | -
prenyl transferase | Farnesyl diphosphate + 4 Isopentenyl diphosphate => all-trans-Heptaprenyl diphosphate + 4 Diphosphate | cytosol | - | - | -
isopentenyl-diphosphateNAD(P)+ oxidoreductase | 1-hydroxy-2-methyl-2-(E)-butenyl 4-diphosphate + H+ + NADPH => H2O + Isopentenyl diphosphate + NADP+ | cytosol | - | g.2973.peg.3483 | -
geranylgeranyltransferase | 2 2-trans,6-trans,10-trans-geranylgeranyl diphosphate(3-) <=> Prephytoene diphosphate + Diphosphate | cytosol | - | g.2973.peg.595 or g.2973.peg.871 | -
geranylgeranyltransferase | Prephytoene diphosphate <=> Phytoene + Diphosphate | cytosol | - | g.2973.peg.595 or g.2973.peg.871 | -
geranylgeranyltransferase | Prephytoene diphosphate <=> 15-cis-Phytoene + Diphosphate | cytosol | - | g.2973.peg.595 or g.2973.peg.871 | -